Organism: Homo sapiens
Category: Metabolic

Summary
A triglyceride (TG, triacylglycerol, TAG, or triacylglyceride) is an ester derived from glycerol and three fatty acids. Triglycerides are the main constituents of body fat in humans and other animals, as well as vegetable fat. They are also present in the blood to enable the bidirectional transference of adipose fat and blood glucose from the liver, and are a major component of human skin oils. (Wikipedia) De novo biosynthesis of triglycerides is also known as the phosphatidic acid pathway, and it is mainly associated with the liver and adipose tissue. All membrane-localized enzymes are coloured dark green in the image. First, dihydroxyacetone phosphate (or glycerone phosphate) from glycolysis is used by the cytosolic enzyme glycerol-3-phosphate dehydrogenase [NAD(+)] to synthesize sn-glycerol 3-phosphate. Second, the mitochondrial outer membrane enzyme glycerol-3-phosphate acyltransferase esterifies an acyl-group to the sn-1 position of sn-glycerol 3-phosphate to form 1-acyl-sn-glycerol 3-phosphate (lysophosphatidic acid or LPA). The next three steps are localized to the endoplasmic reticulum membrane. The enzyme 1-acyl-sn-glycerol-3-phosphate acyltransferase converts LPA into phosphatidic acid (1,2-diacyl-sn-glycerol 3-phosphate) by esterifying an acyl-group to the sn-2 position of the glycerol backbone. Next, magnesium-dependent phosphatidate phosphatase catalyzes the conversion of phosphatidic acid into diacylglycerol. Last, the enzyme diacylglycerol O-acyltransferase synthesizes triacylglycerol from diacylglycerol and a fatty acyl-CoA.

Reactions and transport
1. NADH + Dihydroxyacetone phosphate + Hydrogen Ion => NAD + Glycerol 3-phosphate; catalysed by Glycerol-3-phosphate dehydrogenase [NAD(+)], cytoplasmic (GPD1)
2. Docosanoyl-CoA + Glycerol 3-phosphate => Coenzyme A + LPA(22:0/0:0); catalysed by Glycerol-3-phosphate acyltransferase 1, mitochondrial (GPAM)
3. Octanoyl-CoA + LPA(22:0/0:0) => Coenzyme A + PA(22:0/8:0); catalysed by 1-acyl-sn-glycerol-3-phosphate acyltransferase alpha (AGPAT1)
4. Water + PA(22:0/8:0) => DG(22:0/8:0/0:0) + Phosphate; catalysed by Phosphatidate phosphatase LPIN1 (LPIN1)
5. Isotetracosanoyl-CoA + DG(22:0/8:0/0:0) => Coenzyme A + TG(22:0/8:0/i-24:0); catalysed by Diacylglycerol O-acyltransferase 1 (DGAT1)

Linked pathways
Glycolysis via Dihydroxyacetone phosphate

Proteins
Glycerol-3-phosphate acyltransferase 1, mitochondrial (GPAM, Q9HCL2); Glycerol-3-phosphate dehydrogenase [NAD(+)], cytoplasmic (GPD1, P21695); 1-acyl-sn-glycerol-3-phosphate acyltransferase alpha (AGPAT1, Q99943); Diacylglycerol O-acyltransferase 1 (DGAT1, O75907); Phosphatidate phosphatase LPIN1 (LPIN1, Q14693)

Metabolites
Coenzyme A; DG(22:0/8:0/0:0); Dihydroxyacetone phosphate; Docosanoyl-CoA; Glycerol 3-phosphate; Hydrogen Ion; Isotetracosanoyl-CoA; LPA(22:0/0:0); NAD; NADH; Octanoyl-CoA; PA(22:0/8:0); Phosphate; TG(22:0/8:0/i-24:0); Water

References
PMID 18238778, PMID 21873652, PMID 16214399, PMID 8944226, PMID 24549054, PMID 7772607, PMID 14702039, PMID 17974005

Pathway: De Novo Triacylglycerol Biosynthesis TG(22:0/8:0/i-24:0) (SMP0036333, PW037235)